ABC transporters - Ectopseudomonas mendocina NK-01
KEGG pathway pmk02010
Organism: Ectopseudomonas mendocina NK-01 (Prokaryotes > Bacteria > other Gammaproteobacteria > Ectopseudomonas)
Projected from a reference pathway through KEGG orthologs, so not all of it need apply to this organism.
Class: Environmental Information Processing > Membrane transport

The ATP-binding cassette (ABC) transporters form one of the largest known protein families, and are widespread in bacteria, archaea, and eukaryotes. They couple ATP hydrolysis to active transport of a wide variety of substrates such as ions, sugars, lipids, sterols, peptides, proteins, and drugs. The structure of a prokaryotic ABC transporter usually consists of three components; typically two integral membrane proteins each having six transmembrane segments, two peripheral proteins that bind and hydrolyze ATP, and a periplasmic (or lipoprotein) substrate-binding protein. Many of the genes for the three components form operons as in fact observed in many bacterial and archaeal genomes. On the other hand, in a typical eukaryotic ABC transporter, the membrane spanning protein and the ATP-binding protein are fused, forming a multi-domain protein with the membrane-spanning domain (MSD) and the nucleotide-binding domain (NBD).

Interactions and regulation (reference wiring, genes placed by orthology):
- Sulfate/Thiosulfate is linked to the complex of MDS_4676 [cysA] + MDS_4675 [cysW]/MDS_4627 [cysW] + MDS_4674 [cysU]/MDS_4628 [cysU] + MDS_4629 [cysP] (relation type not given).
- Orthophosphate is linked to the complex of MDS_0195 [pstB] + MDS_0194 [pstA] + MDS_0193 [pstC] + MDS_0192 [pstS]/MDS_2333 [pstS] (relation type not given).
- Nitrate/Nitrite/Cyanate is linked to the complex of MDS_2619 [nrtC]/MDS_0592 [nrtC] + MDS_0591 [nrtB]/MDS_2618 [nrtB] + MDS_0590 [nrtA]/MDS_2617 [nrtA] (relation type not given).
- Orthophosphoric monoester is linked to the complex of MDS_1767 [phnC]/MDS_3493 [phnC] + MDS_1769 [phnE]/MDS_3494 [phnE]/MDS_3495 [phnE] + MDS_1768 [phnD]/MDS_3492 [phnD] (relation type not given).
- Lipopolysaccharide is linked to the complex of MDS_4774 [wzt] + MDS_4773 [wzm] (relation type not given).
- Alkanesulfonate is linked to the complex of MDS_4631 [ssuB]/MDS_4644 [ssuB]/MDS_2740 [ssuB] + MDS_4632 [ssuC]/MDS_4645 [ssuC]/MDS_2739 [ssuC] + MDS_4646 [ssuA] group (MDS_4646 [ssuA], MDS_4634 [ssuA], MDS_4649 [ssuA], MDS_2738 [ssuA], MDS_2741 [ssuA]) (relation type not given).
- L-Glutamate/L-Aspartate is linked to the complex of MDS_4442 [gltL]/MDS_0861 [gltL] + MDS_4440 [gltJ]/MDS_0859 [gltJ] + MDS_4441 [gltK]/MDS_0860 [gltK] + MDS_4439 [gltI]/MDS_0858 [gltI] (relation type not given).
- Spermidine/Putrescine is linked to the complex of MDS_4658 [potA] + MDS_4657 [potB] + MDS_4656 [potC] + MDS_4659 [potD] (relation type not given).
- Fe3+ is linked to the complex of MDS_3668 [afuC] + MDS_0389 [afuB] + MDS_0388 [afuA] (relation type not given).
- Molybdate is linked to the complex of MDS_4669 [modC] + MDS_4668 [modB] + MDS_4667 [modA] (relation type not given).
- L-Amino acid is linked to the complex of MDS_3823 [aapP] + MDS_3824 [aapM] + MDS_3825 [aapQ] + MDS_3826 [aapJ] (relation type not given).
- Lipoprotein is linked to the complex of MDS_1662 [lolD] + MDS_1663 [lolC_E_F]/MDS_1661 [lolC_E_F] (relation type not given).
- Putrescine is linked to the complex of MDS_0408 [potI] + MDS_0406 [potG] + MDS_0127 [potF] group (MDS_0127 [potF], MDS_0399 [potF], MDS_0404 [potF], MDS_0405 [potF], MDS_2568 [potF], MDS_4208 [potF], MDS_2855 [potF]) + MDS_0407 [potH] (relation type not given).
- L-Arginine/L-Ornithine is linked to the complex of MDS_1744 [aotP] + MDS_1742 [aotQ] + MDS_1743 [aotM] + MDS_1741 [aotJ] (relation type not given).
- Lipopolysaccharide is linked to the complex of MDS_0959 [lptB] + MDS_3790 [lptG] + MDS_3791 [lptF] (relation type not given).
- Heme is linked to the complex of MDS_1882 [ccmA] + MDS_1883 [ccmB] + MDS_1884 [ccmC] (relation type not given).
- Maltose/Maltodextrin is linked to MDS_3370 [msmX] (relation type not given).
- Betaine/Choline/L-Proline is linked to the complex of MDS_0525 [proV] + MDS_0524 [proW] + MDS_0522 [proX] group (MDS_0522 [proX], MDS_0523 [proX], MDS_0526 [proX], MDS_0082 [proX], MDS_0059 [proX], MDS_0537 [proX]) (relation type not given).
- Galactose oligosaccharide/Cyclomaltodextrin/Maltodextrin is linked to MDS_3370 [msmX] (relation type not given).
- L-Lysine/L-Arginine/L-Ornithine is linked to the complex of MDS_4595 [putative lysine/arginine/ornithine/histidine/octopine transport system permease protein] + MDS_4593 [putative lysine/arginine/ornithine/histidine/octopine transport system ATP-binding protein] + MDS_4596 [putative lysine/arginine/ornithine/histidine/octopine transport system permease protein] + MDS_4594 [putative lysine/arginine/ornithine/histidine/octopine transport system substrate-binding protein] (relation type not given).
- L-Valine/L-Leucine/L-Isoleucine is linked to the complex of MDS_1438 [livF]/MDS_4204 [livF] + MDS_4203 [livG]/MDS_1439 [livG] + MDS_1440 [livM] + MDS_1441 [livH]/MDS_4202 [livH] + MDS_1442 [livK] group (MDS_1442 [livK], MDS_4201 [livK], MDS_1432 [livK], MDS_2938 [livK]) (relation type not given).
- Melibiose/Raffinose/Isomaltotriose is linked to MDS_3370 [msmX] (relation type not given).
- Mannitol/D-Sorbitol is linked to MDS_3370 [msmX] (relation type not given).
- D-Methionine is linked to the complex of MDS_4837 [metN] + MDS_4838 [metI] + MDS_2720 [metQ]/MDS_4839 [metQ] (relation type not given).
- Urea is linked to the complex of MDS_0783 [urtE] + MDS_0784 [urtD] + MDS_0785 [urtC] + MDS_0786 [urtB] + MDS_0787 [urtA] (relation type not given).
- Sucrose/Maltose/alpha,alpha-Trehalose is linked to MDS_3370 [msmX] (relation type not given).
- Cellobiose is linked to MDS_3370 [msmX] (relation type not given).
- alpha-1,5-L-Arabinobiose/alpha-1,5-L-Arabinotriose/alpha-1,5-L-Arabinotetraose is linked to MDS_3370 [msmX] (relation type not given).
- Chitobiose is linked to MDS_3370 [msmX] (relation type not given).
- Phospholipid is linked to the complex of MDS_0431 [mlaF]/MDS_0965 [mlaF] + MDS_0432 [mlaE]/MDS_0966 [mlaE] + MDS_0968 [mlaC] + MDS_0430 [mlaD]/MDS_0967 [mlaD] + MDS_0969 [mlaB] (relation type not given).
- Vitamin B12 is linked to MDS_4230 [btuF] (relation type not given).
- Coelichelin/Fe-enterobactin is linked to the complex of MDS_2703 [fagD] + MDS_2704 [fepD] + MDS_2706 [fepC] + MDS_2705 [fepG] (relation type not given).
- Fe(III)hydroxamate is linked to the complex of MDS_1796 [fhuD]/MDS_1803 [fhuD] + MDS_1802 [fhuB]/MDS_1795 [fhuB] + MDS_1808 [fhuC] (relation type not given).
- D-Glucose/D-Mannose is linked to the complex of MDS_3370 [msmX] + MDS_3371 [gtsC] + MDS_3372 [gtsB] + MDS_3373 [gtsA] (relation type not given).
- Adenosine/Inosine/Uridine is linked to the complex of MDS_4017 [bmpA] + MDS_4012 [nupC] + MDS_4010 [nupA] + MDS_4011 [nupB] (relation type not given).
- Zinc cation is linked to the complex of MDS_2725 [znuC]/MDS_4834 [znuC] + MDS_2724 [znuB]/MDS_4835 [znuB] + MDS_2726 [znuA]/MDS_4832 [znuA] (relation type not given).
- AI-2/D-Ribose/D-Xylose is linked to MDS_0770 [rbsB] (relation type not given).
- Glycerol is linked to the complex of MDS_2142 [glpS] + MDS_2145 [glpQ] + MDS_2144 [glpP] + MDS_2147 [glpV] + MDS_2143 [glpT] (relation type not given).

Genes:
- MDS_4629: sulfate ABC transporter, periplasmic sulfate-binding protein [K02048]
- MDS_4673: sulfate ABC transporter, periplasmic sulfate-binding protein [K23163]
- MDS_4674: sulfate ABC transporter, inner membrane subunit CysT [K02046]
- MDS_4628: sulfate ABC transporter, inner membrane subunit CysT [K02046]
- MDS_4675: sulfate ABC transporter permease protein [K02047]
- MDS_4627: sulfate ABC transporter, inner membrane subunit CysW [K02047]
- MDS_4676: sulfate ABC transporter, ATPase subunit [K02045; EC 7.3.2.3]
- MDS_0590: ABC transporter nitrate-binding protein [K15576]
- MDS_2617: ABC-type nitrate/sulfonate/bicarbonate transport systems periplasmic components-like protein [K15576]
- MDS_0591: possible nitrate transport system permease protein [K15577]
- MDS_2618: nitrate ABC transporter, inner membrane subunit [K15577]
- MDS_2619: nitrate ABC transporter, ATPase subunits C and D [K15578; EC 7.3.2.4]
- MDS_0592: ABC transporter ATP-binding protein [K15578; EC 7.3.2.4]
- MDS_4646: aliphatic sulfonate ABC transporter periplasmic ligand-binding protein [K15553]
- MDS_4634: ABC transporter, substrate-binding protein, aliphatic sufhonates [K15553]
- MDS_4649: aliphatic sulfonate ABC transporter periplasmic ligand-binding protein [K15553]
- MDS_2738: ABC transporter, periplasmic substrate-binding protein [K15553]
- MDS_2741: ABC transporter, periplasmic binding protein [K15553]
- MDS_4632: binding-protein-dependent transport systems inner membrane component [K15554]
- MDS_4645: ABC transporter, permease protein [K15554]
- MDS_2739: ABC transporter, permease protein [K15554]
- MDS_4631: aliphatic sulfonates transport ATP-binding subunit [K15555; EC 7.6.2.14]
- MDS_4644: ABC transporter related protein [K15555; EC 7.6.2.14]
- MDS_2740: nrtC-1 [K15555; EC 7.6.2.14]
- MDS_4667: molybdenum ABC transporter, periplasmic molybdate-binding protein [K02020]
- MDS_4668: molybdate ABC transporter, inner membrane subunit [K02018]
- MDS_4669: molybdate ABC transporter, ATPase subunit [K02017; EC 7.3.2.5]
- MDS_0388: putative binding protein component of ABC iron transporter [K02012]
- MDS_0389: binding-protein-dependent transport systems inner membrane component [K02011]
- MDS_3668: ABC transporter related protein [K02010; EC 7.2.2.7]
- MDS_4659: polyamine ABC transporter periplasmic polyamine-binding protein PotD [K11069]
- MDS_4656: ornithine carbamoyltransferase [K11070]
- MDS_4657: polyamine ABC transporter permease PotB [K11071]
- MDS_4658: spermidine/putrescine ABC transporter ATPase subunit [K11072; EC 7.6.2.11]
- MDS_0127: extracellular solute-binding protein [K11073]
- MDS_0399: extracellular solute-binding protein [K11073]
- MDS_0404: extracellular solute-binding protein [K11073]
- MDS_0405: extracellular solute-binding protein [K11073]
- MDS_2568: putrescine ABC transporter, periplasmic putrescine-binding protein [K11073]
- MDS_4208: putative periplasmic polyamine binding protein [K11073]
- MDS_2855: putative periplasmic polyamine binding protein [K11073]
- MDS_0408: ornithine carbamoyltransferase [K11074]
- MDS_0407: binding-protein-dependent transport systems inner membrane component [K11075]
- MDS_0406: spermidine/putrescine ABC transporter ATPase subunit [K11076; EC 7.6.2.16]
- MDS_0522: substrate-binding region of ABC-type glycine betaine transport system [K02002]
- MDS_0523: substrate-binding region of ABC-type glycine betaine transport system [K02002]
- MDS_0526: substrate-binding region of ABC-type glycine betaine transport system [K02002]
- MDS_0082: substrate-binding region of ABC-type glycine betaine transport system [K02002]
- MDS_0059: substrate-binding region of ABC-type glycine betaine transport system [K02002]
- MDS_0537: substrate-binding region of ABC-type glycine betaine transport system [K02002]
- MDS_0524: binding-protein-dependent transport systems inner membrane component [K02001]
- MDS_0525: glycine betaine/L-proline ABC transporter, ATPase subunit [K02000; EC 7.6.2.9]
- MDS_3370: ABC transporter related protein [K10112; EC 7.5.2.-]
- MDS_0968: toluene tolerance family protein [K07323]
- MDS_0430: hypothetical protein [K02067]
- MDS_0967: hypothetical protein [K02067]
- MDS_0432: hypothetical protein [K02066]
- MDS_0966: hypothetical protein [K02066]
- MDS_0969: anti-sigma-factor antagonist [K07122]
- MDS_0431: ABC transporter related protein [K02065]
- MDS_0965: ABC transporter related protein [K02065]
- MDS_4017: Bmp family membrane protein [K07335]
- MDS_4011: inner-membrane translocator [K23535]
- MDS_4012: ABC transporter, permease protein [K23536]
- MDS_4010: ABC transporter related protein [K23537]
- MDS_3373: extracellular solute-binding protein [K17315]
- MDS_3372: binding-protein-dependent transport systems inner membrane component [K17316]
- MDS_3371: binding-protein-dependent transport systems inner membrane component [K17317]
- MDS_0770: periplasmic binding protein/LacI transcriptional regulator [K10439]
- MDS_2147: extracellular solute-binding protein [K17321]
- MDS_2144: binding-protein-dependent transport systems inner membrane component [K17322]
- MDS_2145: binding-protein-dependent transport systems inner membrane component [K17323]
- MDS_2142: ABC transporter related protein [K17324]
- MDS_2143: ABC transporter related protein [K17325]
- MDS_0192: phosphate binding protein [K02040]
- MDS_2333: OmpA/MotB domain-containing protein [K02040]
- MDS_0193: binding-protein-dependent transport systems inner membrane component [K02037]
- MDS_0194: phosphate ABC transporter, inner membrane subunit PstA [K02038]
- MDS_0195: phosphate transporter ATP-binding protein [K02036; EC 7.3.2.1]
- MDS_1768: phosphonate ABC transporter, periplasmic phosphonate-binding protein [K02044]
- MDS_3492: phosphonate ABC transporter, periplasmic phosphonate-binding protein [K02044]
- MDS_1769: phosphonate ABC transporter, inner membrane subunit [K02042]
- MDS_3494: phosphonate ABC transporter, inner membrane subunit [K02042]
- MDS_3495: phosphonate ABC transporter, inner membrane subunit [K02042]
- MDS_1767: phosphonate ABC transporter, ATPase subunit [K02041; EC 7.3.2.2]
- MDS_3493: ABC transporter related protein [K02041; EC 7.3.2.2]
- MDS_4439: putative ABC transporter binding protein subunit [K10001]
- MDS_0858: extracellular solute-binding protein family 3 [K10001]
- MDS_4441: putative permease of ABC transporter [K10002]
- MDS_0860: polar amino acid ABC transporter, inner membrane subunit [K10002]
- MDS_4440: amino acid ABC transporter permease [K10003]
- MDS_0859: polar amino acid ABC transporter, inner membrane subunit [K10003]
- MDS_4442: glutamate/aspartate ABC transport system, ATP-binding protein [K10004; EC 7.4.2.1]
- MDS_0861: putative ATP-binding component of ABC transporter [K10004; EC 7.4.2.1]
- MDS_3826: extracellular solute-binding protein [K09969]
- MDS_3825: polar amino acid ABC transporter, inner membrane subunit [K09970]
- MDS_3824: polar amino acid ABC transporter, inner membrane subunit [K09971]
- MDS_3823: ABC transporter related protein [K09972; EC 7.4.2.1]
- MDS_1741: cationic amino acid ABC transporter, periplasmic binding protein [K10022]
- MDS_1743: polar amino acid ABC transporter, inner membrane subunit [K10023]
- MDS_1742: arginine/ornithine ABC transporter, permease protein [K10024]
- MDS_1744: ABC transporter related protein [K10025; EC 7.4.2.1]
- MDS_4594: extracellular solute-binding protein [K23055]
- MDS_4595: polar amino acid ABC transporter, inner membrane subunit [K23056]
- MDS_4596: polar amino acid ABC transporter, inner membrane subunit [K23057]
- MDS_4593: ABC transporter related protein [K23058; EC 7.4.2.1]
- MDS_1442: extracellular ligand-binding receptor [K01999]
- MDS_4201: putative Leu/Ile/Val-binding protein [K01999]
- MDS_1432: extracellular ligand-binding receptor [K01999]
- MDS_2938: hypothetical protein [K01999]
- MDS_1441: inner-membrane translocator [K01997]
- MDS_4202: inner-membrane translocator [K01997]
- MDS_4203: ABC transporter related protein [K01995]
- MDS_1440: leucine/isoleucine/valine transporter permease subunit [K01998]
- MDS_1439: leucine/isoleucine/valine transporter ATP-binding subunit [K01995]
- MDS_1438: ABC transporter related protein [K01996]
- MDS_4204: ABC transporter ATP-binding protein [K01996]
- MDS_2720: NlpA lipoprotein [K02073]
- MDS_4839: NlpA lipoprotein [K02073]
- MDS_4838: binding-protein-dependent transport systems inner membrane component [K02072]
- MDS_4837: DL-methionine transporter ATP-binding subunit [K02071]
- MDS_0787: ABC-type branched-chain amino acid transport systems periplasmic component-like protein [K11959]
- MDS_0786: inner-membrane translocator [K11960]
- MDS_0785: inner-membrane translocator [K11961]
- MDS_0784: ABC transporter related protein [K11962]
- MDS_0783: ABC transporter related protein [K11963]
- MDS_2213: extracellular solute-binding protein [K13893]
- MDS_2214: extracellular solute-binding protein [K13893]
- MDS_2212: binding-protein-dependent transport systems inner membrane component [K13894]
- MDS_2211: binding-protein-dependent transport systems inner membrane component [K13895]
- MDS_2210: ABC transporter related protein [K13896]
- MDS_2703: periplasmic binding protein [K25286]
- MDS_2704: transport system permease protein [K23186]
- MDS_2705: transport system permease protein [K23187]
- MDS_2706: ABC transporter related protein [K23188; EC 7.2.2.17, 7.2.2.-]
- MDS_1796: periplasmic binding protein [K23227]
- MDS_1803: Fe3+-siderophore ABC transporter, periplasmic solute-binding protein [K23227]
- MDS_1802: iron-hydroxamate transporter permease subunit [K23228]
- MDS_1795: iron-hydroxamate transporter permease subunit [K23228]
- MDS_1808: ABC transporter related protein [K10829; EC 7.2.2.16]
- MDS_4230: periplasmic binding protein [K06858]
- MDS_2726: periplasmic solute binding protein [K09815]
- MDS_4832: periplasmic solute binding protein [K09815]
- MDS_2724: hypothetical protein [K09816]
- MDS_4835: ABC-3 protein [K09816]
- MDS_2725: cation ABC transporter, ATP-binding protein [K09817; EC 7.2.2.20]
- MDS_4834: ABC transporter related protein [K09817; EC 7.2.2.20]
- MDS_4773: teichoic acid ABC transporter-like protein [K09690]
- MDS_4774: teichoic acids export ATP-binding protein TagH-like protein [K09691; EC 7.5.2.14]
- MDS_1663: LolC/E family lipoprotein releasing system, transmembrane protein [K09808]
- MDS_1661: LolC/E family lipoprotein releasing system, transmembrane protein [K09808]
- MDS_1662: lipoprotein releasing system, ATP-binding protein [K09810; EC 7.6.2.-]
- MDS_1885: heme exporter protein D [K02196]
- MDS_1884: heme exporter protein CcmC [K02195]
- MDS_1883: heme exporter protein CcmB [K02194]
- MDS_1882: cytochrome c biogenesis protein CcmA [K02193; EC 7.6.2.5]
- MDS_3791: permease YjgP/YjgQ family protein [K07091]
- MDS_3790: permease YjgP/YjgQ family protein [K11720]
- MDS_0959: ABC transporter related protein [K06861; EC 7.5.2.5]
- MDS_0142: ABC-type transport system involved in multi-copper enzyme maturation [K19341]
- MDS_0141: ABC-type multidrug transport system, ATPase component [K19340]
- MDS_4500: cell division protein FtsX [K09811]
- MDS_4501: cell division ATP-binding protein FtsE [K09812]
- MDS_0667: lipid A ABC exporter, fused ATPase and inner membrane subunits MsbA [K11085; EC 7.5.2.6]
- MDS_1337: ABC transporter related protein [K18893]
- MDS_3047: ABC transporter related protein [K12541]
- MDS_1426: ABC transporter-like protein [K12541]
- MDS_4809: ATP-binding/permease fusion ABC transporter [K05685; EC 7.6.2.-]
- MDS_1789: cyclic peptide transporter [K06159]
- MDS_1785: ABC transporter ATP-binding protein [K06160]
- MDS_1805: cyclic peptide transporter [K06160]
- MDS_1784: putative membrane transport protein ATP-binding component [K02471]
